Cardiolipin Biosynthesis CL(a-13:0/i-22:0/a-21:0/i-20:0) (SMP0048563, PW049470)

Organism: Homo sapiens
Category: Disease

Summary
Cardiolipin (CL) is an important component of the inner mitochondrial membrane where it constitutes about 20% of the total lipid composition. It is essential for the optimal function of numerous enzymes that are involved in mitochondrial energy metabolism. (Wikipedia) Cardiolipin biosynthesis occurs mainly in the mitochondria, but there also exists an alternative synthesis route for CDP-diacylglycerol that takes place in the endoplasmic reticulum. This second route may supplement this pathway. All membrane-localized enzymes are coloured dark green in the image. First, dihydroxyacetone phosphate (or glycerone phosphate) from glycolysis is used by the cytosolic enzyme glycerol-3-phosphate dehydrogenase [NAD(+)] to synthesize sn-glycerol 3-phosphate. Second, the mitochondrial outer membrane enzyme glycerol-3-phosphate acyltransferase esterifies an acyl-group to the sn-1 position of sn-glycerol 3-phosphate to form 1-acyl-sn-glycerol 3-phosphate (lysophosphatidic acid or LPA). Third, the enzyme 1-acyl-sn-glycerol-3-phosphate acyltransferase converts LPA into phosphatidic acid (PA or 1,2-diacyl-sn-glycerol 3-phosphate) by esterifying an acyl-group to the sn-2 position of the glycerol backbone. PA is then transferred to the inner mitochondrial membrane to continue cardiolipin synthesis. Fourth, magnesium-dependent phosphatidate cytidylyltransferase catalyzes the conversion of PA into CDP-diacylglycerol. Fifth, CDP-diacylglycerol--glycerol-3-phosphate 3-phosphatidyltransferase synthesizes phosphatidylglycerophosphate (PGP). Sixth, phosphatidylglycerophosphatase and protein-tyrosine phosphatase dephosphorylates PGP to form phosphatidylglycerol (PG). Last, cardiolipin synthase catalyzes the synthesis of cardiolipin by transferring a phosphatidyl group from a second CDP-diacylglycerol to PG. It requires a divalent metal cation cofactor. Newly synthesized cardiolipins undergo remodeling, a process carried out by the enzyme tafazzin. A mutated tafazzin gene disrupts this post-synthetic remodeling and causes Barth syndrome (BTHS), an X-linked human disease (PMID: 16973164). BTHS patients seem to lack acyl specificity and consequently, many potential cardiolipin species can exist (PMID: 16226238).

Steps
1. NADH + Dihydroxyacetone phosphate + Hydrogen Ion => NAD + Glycerol 3-phosphate; catalysed by Glycerol-3-phosphate dehydrogenase [NAD(+)], cytoplasmic (GPD1)
2. Anteisotridecanoyl-CoA + Glycerol 3-phosphate => Coenzyme A + LPA(a-13:0/0:0); catalysed by Glycerol-3-phosphate acyltransferase 1, mitochondrial (GPAM)
3. LPA(a-13:0/0:0) + Isodocosanoyl-CoA => Coenzyme A + PA(a-13:0/i-22:0); catalysed by 1-acyl-sn-glycerol-3-phosphate acyltransferase epsilon (AGPAT5)
4. Cytidine triphosphate + PA(a-13:0/i-22:0) => CDP-DG(a-13:0/i-22:0) + Pyrophosphate; catalysed by Phosphatidate cytidylyltransferase 2 (CDS2); EC 2.7.7.41
5. CDP-DG(a-13:0/i-22:0) + Glycerol 3-phosphate => PGP(a-13:0/i-22:0) + Cytidine monophosphate; catalysed by CDP-diacylglycerol--glycerol-3-phosphate 3-phosphatidyltransferase, mitochondrial (PGS1); EC 2.7.8.5
6. PGP(a-13:0/i-22:0) + Water => PG(a-13:0/i-22:0) + Phosphate; catalysed by Phosphatidylglycerophosphatase and protein-tyrosine phosphatase 1 (PTPMT1)
7. CDP-DG(a-21:0/i-20:0) + PG(a-13:0/i-22:0) => Cytidine monophosphate + CL(a-13:0/i-22:0/a-21:0/i-20:0); catalysed by Cardiolipin synthase (CRLS1)

Linked pathways
Glycolysis via Dihydroxyacetone phosphate

Proteins
Phosphatidate cytidylyltransferase 2 (CDS2, O95674); Cardiolipin synthase (CRLS1, Q9UJA2); CDP-diacylglycerol--glycerol-3-phosphate 3-phosphatidyltransferase, mitochondrial (PGS1, Q32NB8); Glycerol-3-phosphate acyltransferase 1, mitochondrial (GPAM, Q9HCL2); Glycerol-3-phosphate dehydrogenase [NAD(+)], cytoplasmic (GPD1, P21695); Phosphatidylglycerophosphatase and protein-tyrosine phosphatase 1 (PTPMT1, Q8WUK0); 1-acyl-sn-glycerol-3-phosphate acyltransferase epsilon (AGPAT5, Q9NUQ2)

Metabolites
Anteisotridecanoyl-CoA; CDP-DG(a-13:0/i-22:0); CDP-DG(a-21:0/i-20:0); CL(a-13:0/i-22:0/a-21:0/i-20:0); Coenzyme A; Cytidine monophosphate; Cytidine triphosphate; Dihydroxyacetone phosphate; Glycerol 3-phosphate; Hydrogen Ion; Isodocosanoyl-CoA; LPA(a-13:0/0:0); NAD; NADH; PA(a-13:0/i-22:0); PG(a-13:0/i-22:0); PGP(a-13:0/i-22:0); Phosphate; Pyrophosphate; Water

References
PMID 16678169, PMID 21173190, PMID 22409430, PMID 18238778, PMID 16460752, PMID 24549054, PMID 7772607, PMID 14702039, PMID 17974005